Pichia pastoris (Schwebus/DTU_Biobuilders_2021): Histidine metabolism
Organism: Komagataella pastoris
16 reactions and 8 genes.

1. S-Adenosyl-L-methionine:[myelin-basic-protein]-arginine Nw-methyltransferase (r285)
   S-Adenosyl-L-methionine_C15H22N6O5S + [Myeline basic protein] L-arginine_C7H13N5O2R2 → S-Adenosyl-L-homocysteine_C14H20N6O5S + [Myeline basic protein] N(omega)-methyl-L-arginine_C8H15N5O2R2  (cytosol)
   Genes: PAS_chr1-3_0033

2. 1-(5-phospho-D-ribosyl)-ATP:diphosphate (r479)
   ATP_C10H16N5O13P3 + 5-Phospho-alpha-D-ribose 1-diphosphate_C5H13O14P3 → Diphosphate_P2H4O7 + 1-(5-Phospho-D-ribosyl)-ATP_C15H25N5O20P4  (cytosol)
   Genes: PAS_chr1-4_0234

3. Phosphoribosyl-ATP pyrophosphohydrolase (r831)
   H2O_H2O + 1-(5-Phospho-D-ribosyl)-ATP_C15H25N5O20P4 → Diphosphate_P2H4O7 + Phosphoribosyl-AMP_C15H23N5O14P2  (cytosol)
   Genes: PAS_chr1-4_0160

4. 1-(5-phospho-D-ribosyl)-AMP 1,6-hydrolase (r810)
   H2O_H2O + Phosphoribosyl-AMP_C15H23N5O14P2 → 5-(5-Phospho-D-ribosylaminoformimino)-1-(5-phosphoribosyl)- imidazole-4-carboxamide_C15H25N5O15P2  (cytosol)
   Genes: PAS_chr1-4_0160

5. N-(5'-Phospho-D-ribosylformimino)-5-amino-1-(5''-phospho-D-ribosyl)-4-imidazolecarboxamide ketol-isomerase (r979)
   5-(5-Phospho-D-ribosylaminoformimino)-1-(5-phosphoribosyl)- imidazole-4-carboxamide_C15H25N5O15P2 → N-(5'-Phospho-D-1'-ribulosylformimino)-5-amino-1-(5''-phospho-D- ribosyl)-4-imidazolecarboxamide_C15H25N5O15P2  (cytosol)
   Genes: PAS_chr4_0343

6. Glutamine amidotransferase (r466)
   L-Glutamine_C5H10N2O3 + N-(5'-Phospho-D-1'-ribulosylformimino)-5-amino-1-(5''-phospho-D- ribosyl)-4-imidazolecarboxamide_C15H25N5O15P2 → L-Glutamate_C5H9NO4 + 1-(5'-Phosphoribosyl)-5-amino-4-imidazolecarboxamide_C9H15N4O8P + D-erythro-1-(Imidazol-4-yl)glycerol 3-phosphate_C6H11N2O6P  (cytosol)
   Genes: PAS_chr4_0703

7. 5-Formiminotetrahydrofolate:L-glutamate N-formiminotransferase (r313)
   L-Glutamate_C5H9NO4 + 5-Formiminotetrahydrofolate_C20H24N8O6 ⇌ Tetrahydrofolate_C19H23N7O6 + N-Formimino-L-glutamate_C6H10N2O4  (cytosol)

8. 5-Amino-2-oxopentanoate:2-oxoglutarate aminotransferase (r540)
   L-Glutamate_C5H9NO4 + 3-(Imidazol-4-yl)-2-oxopropyl phosphate_C6H9N2O5P → 2-Oxoglutarate_C5H6O5 + L-Histidinol phosphate_C6H12N3O4P  (cytosol)
   Genes: PAS_chr2-1_0684

9. L-Histidinol-phosphate phosphohydrolase (r708)
   H2O_H2O + L-Histidinol phosphate_C6H12N3O4P → Orthophosphate_H3PO4 + L-Histidinol_C6H11N3O  (cytosol)
   Genes: PAS_chr1-1_0397

10. L-Histidinol:NAD+ oxidoreductase (r40)
   NAD+_C21H28N7O14P2 + L-Histidinol_C6H11N3O → NADH_C21H29N7O14P2 + H+_H + L-Histidinal_C6H9N3O  (cytosol)
   Genes: PAS_chr1-4_0160

11. 5-Formiminotetrahydrofolate ammonia-lyase (cyclizing) (r960)
   H+_H + 5-Formiminotetrahydrofolate_C20H24N8O6 ⇌ NH3_NH3 + 5,10-Methenyltetrahydrofolate_C20H22N7O6  (cytosol)

12. L-Histidinal:NAD+ oxidoreductase (r39)
   H2O_H2O + NAD+_C21H28N7O14P2 + L-Histidinal_C6H9N3O → NADH_C21H29N7O14P2 + H+_H + L-Histidine_C6H9N3O2  (cytosol)
   Genes: PAS_chr1-4_0160

13. histidine ammonia-lyase (r959)
   L-Histidine_C6H9N3O2 → NH3_NH3 + Urocanate_C6H6N2O2  (cytosol)

14. 4,5-Dihydro-4-oxo-5-imidazolepropanoate hydro-lyase (r927)
   H2O_H2O + Urocanate_C6H6N2O2 → 4-Imidazolone-5-propanoate_C6H8N2O3  (cytosol)

15. 4-imidazolone-5-propanoate amidohydrolase (r799)
   H2O_H2O + 4-Imidazolone-5-propanoate_C6H8N2O3 → N-Formimino-L-glutamate_C6H10N2O4  (cytosol)

16. D-erythro-1-(Imidazol-4-yl)glycerol 3-phosphate hydro-lyase (r908)
   D-erythro-1-(Imidazol-4-yl)glycerol 3-phosphate_C6H11N2O6P → H2O_H2O + 3-(Imidazol-4-yl)-2-oxopropyl phosphate_C6H9N2O5P  (cytosol)
   Genes: PAS_chr3_0788

Genes: PAS_chr1-4_0160, PAS_chr1-3_0033, PAS_chr4_0703, PAS_chr1-4_0234, PAS_chr2-1_0684, PAS_chr1-1_0397, PAS_chr3_0788, PAS_chr4_0343